GCM_P1_P5 (itsamit/GCM): Pentose and glucuronate interconversions
Organism: an organism or community that the file does not name
9 reactions and 15 genes.
The model file names no subsystems; reactions are grouped by the subsystem or pathway that their identifiers have in BiGG, VMH, KEGG or MetaCyc, so a group may be only a fragment of its pathway.

1. UDP glucose NAD plus 6 oxidoreductase, EC 1.1.1.22
   UDP-glucose + H2O + 2 NAD <=> UDPglucuronate + 2 NADH + 3 H+  (c0bsp)
   Genes: fig|6666666.1000596.peg.1604 or fig|6666666.1000596.peg.2514

2. D xylose aldose ketose isomerase, EC 5.3.1.5
   Xylose <=> D-Lyxulose  (c0bsp)
   Genes: fig|6666666.1000596.peg.4648 or fig|6666666.1000596.peg.4647

3. L-Arabitol:NADP+ 1-oxidoreductase, EC 1.1.1.21
   L-Lyxitol + NADP <=> NADPH + H+ + L-Arabinose  (c0bsp)
   Genes: fig|6666666.1000596.peg.2635 or fig|6666666.1000596.peg.4601 or fig|6666666.1000596.peg.4602

4. L Arabinose aldose ketose isomerase, EC 5.3.1.4
   L-Arabinose <=> L-Ribulose  (c0bsp)
   Genes: fig|6666666.1000596.peg.3806 or fig|6666666.1000596.peg.1945

5. D xylose aldose ketose isomerase, EC 5.3.1.5
   Xylose <=> D-Lyxulose  (c0ml)
   Genes: fig|6666666.1000594.peg.2146

6. UTP:alpha-D-glucose-1-phosphate uridylyltransferase, EC 2.7.7.9
   UTP + Glucose-1-phosphate <=> PPi + UDP-glucose  (c0ml)
   Genes: fig|6666666.1000594.peg.2409

7. UDP glucose NAD plus 6 oxidoreductase, EC 1.1.1.22
   UDP-glucose + H2O + 2 NAD <=> UDPglucuronate + 2 NADH + 3 H+  (c0ml)
   Genes: fig|6666666.1000594.peg.2422 or fig|6666666.1000594.peg.313

8. L-Arabitol:NADP+ 1-oxidoreductase, EC 1.1.1.21
   L-Lyxitol + NADP <=> NADPH + H+ + L-Arabinose  (c0ml)
   Genes: fig|6666666.1000594.peg.205

9. L Arabinose aldose ketose isomerase, EC 5.3.1.4
   L-Arabinose <=> L-Ribulose  (c0ml)
   Genes: fig|6666666.1000594.peg.355